One subsystem of AGORA2 Streptococcus salivarius 57 I, a genome-scale metabolic model of Streptococcus salivarius 57 I, version 2.01: 4 reactions and 4 genes.

reaction | equation | compartment | EC | gene rule | PMID
glutamate racemase | D-Glutamate <=> L-glutamate | cytosol | 5.1.1.3 | 1046629.4.1707.peg | -
L-Alanine Transaminase | 2-Oxoglutarate + L-alanine <=> L-glutamate + Pyruvate | cytosol | 2.6.1.2 | 1046629.4.360.peg | -
Glutamine Synthetase | ATP + L-glutamate + Ammonium => ADP + L-glutamine + H+ + phosphate | cytosol | 6.3.1.2 | 1046629.4.219_18.peg | -
glutamate dehydrogenase (NADP) | L-glutamate + H2O + NADP+ <=> 2-Oxoglutarate + H+ + NADPH + Ammonium | cytosol | 1.4.1.4 | 1046629.4.1566_8.peg | -

Genes: 1046629.4.360.peg, 1046629.4.219_18.peg, 1046629.4.1566_8.peg, 1046629.4.1707.peg

Subsystem: Glutamate metabolism